One subsystem of Plasmodium knowlesi strain H_GCF_000006355.2.faa (wupeng1998/PEAR), a genome-scale metabolic model of Plasmodium knowlesi strain H: 4 reactions and 4 genes.
The model file names no subsystems; reactions are grouped by the subsystem or pathway that their identifiers have in BiGG, VMH, KEGG or MetaCyc, so a group may be only a fragment of its pathway.

1. Alanine racemase, EC 5.1.1.1
   L-Alanine <=> D-Alanine  (cytosol)
   Genes: XP_002258468.1

2. Asparagine synthase (glutamine-hydrolysing), EC 6.3.5.4
   L-Aspartate + ATP + L-Glutamine + H2O => AMP + L-Asparagine + L-Glutamate + H+ + Diphosphate  (cytosol)
   Genes: XP_002258952.1 or XP_002260101.1

3. Aspartate transaminase, EC 2.6.1.1
   2-Oxoglutarate + L-Aspartate <=> L-Glutamate + Oxaloacetate  (cytosol)
   Genes: XP_002257988.1

4. E L-alanine-alpha-keto acid aminotransferase, EC 2.6.1.12
   L-Alanine + Oxaloacetate <=> L-Aspartate + Pyruvate  (cytosol)

Subsystem: Alanine and Aspartate Metabolism